One subsystem of AGORA2 Bacteroides nov ERR2221137, a genome-scale metabolic model of Bacteroides nov ERR2221137, version 2.01: 17 reactions and 19 genes.

1. Deoxyribokinase, EC 2.7.1.15
   ATP + 2-deoxy-D-ribose → 2-deoxy-D-ribose 5-phosphate(2-) + ADP + proton  (cytosol)
   Genes: ERR2221137.contigs.RAST.CDS.3362 or ERR2221137.contigs.RAST.CDS.3361 or ERR2221137.contigs.RAST.CDS.3339

2. 2-Deoxy-D-ribose-5-phosphate acetaldehyde-lyase, EC 4.1.2.4
   2-deoxy-D-ribose 5-phosphate(2-) ⇌ Acetaldehyde + Glyceraldehyde 3-phosphate  (cytosol)
   Genes: ERR2221137.contigs.RAST.CDS.848 or ERR2221137.contigs.RAST.CDS.1554

3. 2-dehydro-3-deoxy-D-gluconate-6-phosphate, EC 4.1.2.14
   2-Dehydro-3-deoxy-D-gluconate 6-phosphate ⇌ Glyceraldehyde 3-phosphate + Pyruvate  (cytosol)
   Genes: ERR2221137.contigs.RAST.CDS.2110 and ERR2221137.contigs.RAST.CDS.2110

4. Transketolase, EC 2.2.1.1
   alpha-D-Ribose 5-phosphate + D-xylulose 5-phosphate(2-) ⇌ Glyceraldehyde 3-phosphate + Sedoheptulose 7-phosphate  (cytosol)
   Genes: ERR2221137.contigs.RAST.CDS.3519

5. Transketolase, EC 2.2.1.1
   D-Erythrose 4-phosphate + D-xylulose 5-phosphate(2-) ⇌ D-Fructose 6-phosphate + Glyceraldehyde 3-phosphate  (cytosol)
   Genes: ERR2221137.contigs.RAST.CDS.3519

6. ATPSedoheptulose 7-phosphate 1-phosphotransferase, EC 2.7.1.11
   ATP + Sedoheptulose 7-phosphate → ADP + proton + Sedoheptulose 1,7-bisphosphate  (cytosol)
   Genes: ERR2221137.contigs.RAST.CDS.1438 or ERR2221137.contigs.RAST.CDS.1180

7. Sedoheptulose 1,7-bisphosphate D-glyceraldehyde-3-phosphate-lyase, EC 4.1.2.13
   Sedoheptulose 1,7-bisphosphate ⇌ Dihydroxyacetone phosphate + D-Erythrose 4-phosphate  (cytosol)
   Genes: ERR2221137.contigs.RAST.CDS.1234 or ERR2221137.contigs.RAST.CDS.399

8. beta-D-Glucose-6-phosphateNADP+ 1-oxoreductase, EC 1.1.1.49
   beta-D-glucose 6-phosphate + Nicotinamide adenine dinucleotide phosphate ⇌ 6-phospho-D-glucono-1,5-lactone + proton + Nicotinamide adenine dinucleotide phosphate - reduced  (cytosol)
   Genes: ERR2221137.contigs.RAST.CDS.2951

9. 6-Phosphogluconolactonase, EC 3.1.1.31
   6-phospho-D-glucono-1,5-lactone + Water → 6-Phospho-D-gluconate + proton  (cytosol)
   Genes: ERR2221137.contigs.RAST.CDS.2950

10. Phosphogluconate Dehydrogenase, EC 1.1.1.351, 1.1.1.44
   6-Phospho-D-gluconate + Nicotinamide adenine dinucleotide phosphate → Carbon dioxide + Nicotinamide adenine dinucleotide phosphate - reduced + D-ribulose 5-phosphate(2-)  (cytosol)
   Genes: ERR2221137.contigs.RAST.CDS.2952

11. Ribulose 5-Phosphate 3-Epimerase, EC 5.1.3.1
   D-ribulose 5-phosphate(2-) ⇌ D-xylulose 5-phosphate(2-)  (cytosol)
   Genes: ERR2221137.contigs.RAST.CDS.3843 or ERR2221137.contigs.RAST.CDS.1724

12. Ribose-5-Phosphate Isomerase, EC 5.3.1.6
   alpha-D-Ribose 5-phosphate ⇌ D-ribulose 5-phosphate(2-)  (cytosol)
   Genes: ERR2221137.contigs.RAST.CDS.3518

13. phosphogluconate dehydrogenase, NAD-dependent
   6-Phospho-D-gluconate + Nicotinamide adenine dinucleotide → Carbon dioxide + Nicotinamide adenine dinucleotide - reduced + D-ribulose 5-phosphate(2-)  (cytosol)
   Genes: ERR2221137.contigs.RAST.CDS.2952

14. glucose 6-phosphate dehydrogenase
   D-Glucose 6-phosphate + Nicotinamide adenine dinucleotide phosphate → 6-phospho-D-glucono-1,5-lactone + proton + Nicotinamide adenine dinucleotide phosphate - reduced  (cytosol)
   Genes: ERR2221137.contigs.RAST.CDS.2951

15. Ribokinase, EC 2.7.1.15
   ATP + D-ribose → ADP + proton + alpha-D-Ribose 5-phosphate  (cytosol)
   Genes: ERR2221137.contigs.RAST.CDS.3339 or ERR2221137.contigs.RAST.CDS.3361 or ERR2221137.contigs.RAST.CDS.3362

16. Phosphoribosylpyrophosphate Synthetase, EC 2.7.6.1
   ATP + alpha-D-Ribose 5-phosphate ⇌ AMP + proton + 5-Phospho-alpha-D-ribose 1-diphosphate  (cytosol)
   Genes: ERR2221137.contigs.RAST.CDS.1802

17. Xylulokinase, EC 2.7.1.17
   ATP + D-xylulose → ADP + proton + D-xylulose 5-phosphate(2-)  (cytosol)
   Genes: ERR2221137.contigs.RAST.CDS.1556

Genes: ERR2221137.contigs.RAST.CDS.3362, ERR2221137.contigs.RAST.CDS.3361, ERR2221137.contigs.RAST.CDS.3339, ERR2221137.contigs.RAST.CDS.848, ERR2221137.contigs.RAST.CDS.1554, ERR2221137.contigs.RAST.CDS.2110, ERR2221137.contigs.RAST.CDS.1234, ERR2221137.contigs.RAST.CDS.399, ERR2221137.contigs.RAST.CDS.2951, ERR2221137.contigs.RAST.CDS.2952, ERR2221137.contigs.RAST.CDS.1438, ERR2221137.contigs.RAST.CDS.1180, ERR2221137.contigs.RAST.CDS.2950, ERR2221137.contigs.RAST.CDS.1802, ERR2221137.contigs.RAST.CDS.3843, ERR2221137.contigs.RAST.CDS.1724, ERR2221137.contigs.RAST.CDS.3518, ERR2221137.contigs.RAST.CDS.3519, ERR2221137.contigs.RAST.CDS.1556

Subsystem: Pentose phosphate pathway